# phospholipid biosynthesis CL(16:1(9Z)/16:1(9Z)/19:0cycv8c/19:0cycv8c)

Organism: Pseudomonas aeruginosa PAO1
Source: PAMDB

## Proteins
Cardiolipin synthase (cls, PA5394); Glycerol-3-phosphate acyltransferase (plsB, PA3673)

## Metabolites
Coenzyme A; Phosphate; Dihydroxyacetone phosphate; L-Serine; Carbon dioxide; Water; NADP; NADPH; Pyrophosphate; Hydrogen Ion; Cytidine triphosphate; Cytidine monophosphate; PG(16:1(9Z)/16:1(9Z)); Glycerol 3-phosphate; PGP(16:1(9Z)/16:1(9Z)); Glycerol; Stearoyl-CoA; Ethanolamine